One subsystem of Path2Models BMID000000141758, a genome-scale metabolic model of Bradyrhizobium sp. (strain BTAi1 / ATCC BAA-1182): 16 reactions and 47 genes.
The model assigns no subsystems; reactions are grouped by the KEGG pathway of their KEGG reaction, so a group may be only a fragment of its pathway. Arrows are two-way because the pipeline did not curate directions.

reaction | equation | compartment | EC | gene rule | PMID
(S)-3-Hydroxybutanoyl-CoA hydro-lyase | H2O + crotonoyl-CoA(4-) ⇌ (S)-3-hydroxybutanoyl-CoA(4-) | intracellular | 4.2.1.-, 4.2.1.116, 4.2.1.17, 4.2.1.55 | BBta_0817 or BBta_3005 or BBta_3580 or MetaCyc_GJBR_783_MONOMER | -
(S)-3-Hydroxybutanoyl-CoA:NAD+ oxidoreductase | H(+) + NADH(2-) + acetoacetyl-CoA(4-) ⇌ (S)-3-hydroxybutanoyl-CoA(4-) + NAD(+) | intracellular | 1.1.1.157, 1.1.1.211, 1.1.1.35 | BBta_0817 or BBta_7074 or BBta_1142 or BBta_2678 or BBta_4257 | -
4-Trimethylammoniobutanal:NAD+ 1-oxidoreductase | H2O + NAD(+) + 4-trimethylammoniobutanal ⇌ 2 H(+) + NADH(2-) + 4-(trimethylammonio)butanoate | intracellular | 1.2.1.3, 1.2.1.47 | BBta_1249 or BBta_1974 or BBta_2411 or BBta_2831 or BBta_3841 or BBta_6489 or BBta_6715 or BBta_7827 | -
Butanoyl-CoA:(acceptor) 2,3-oxidoreductase | H(+) + NADH(2-) + crotonoyl-CoA(4-) ⇌ butanoyl-CoA + NAD(+) | intracellular | 1.3.1.44, 1.3.8.1, 1.3.99.2 | BBta_2498 or BBta_2922 or BBta_3103 or BBta_0668 or BBta_3566 or BBta_4293 or BBta_7841 | -
L-erythro-3,5-diaminohexanoate:NAD+ oxidoreductase (deaminating) | H(+) + NADH(2-) + NH4(+) + (5S)-5-amino-3-oxohexanoic acid zwitterion ⇌ (3S,5S)-3,5-diammoniohexanoate + H2O + NAD(+) | intracellular | 1.4.1.11, 1.4.1.- | - | -
(3S)-3,6-Diaminohexanoate 5,6-aminomutase | (3S)-3,6-diammoniohexanoate ⇌ (3S,5S)-3,5-diammoniohexanoate | intracellular | 5.4.3.3 | - | -
Acetyl-CoA:acetyl-CoA C-acetyltransferase | CoA + acetoacetyl-CoA(4-) ⇌ 2 acetyl-CoA(4-) | intracellular | 2.3.1.16, 2.3.1.9 | BBta_0816 or BBta_2746 or BBta_2912 or BBta_3558 or BBta_3575 or BBta_5006 or BBta_5095 or BBta_5147 or BBta_7072 or BBta_7123 or BBta_7614 | -
D-Lysine:2-oxocarboxylate aminotransferase | a 2-oxocarboxylate + D-lysinium(1+) ⇌ a D-amino acid + 6-amino-2-oxohexanoic acid zwitterion | intracellular | 2.6.1.21 | BBta_1647 | -
L-3-Aminobutyryl-CoA ammonia-lyase | NH4(+) + crotonoyl-CoA(4-) ⇌ L-3-aminobutanoyl-CoA(3-) | intracellular | 4.3.1.14 | - | -
L-2-Aminoadipate-6-semialdehyde:NADP+ 6-oxidoreductase | H2O + allysine zwitterion + NADP(+) ⇌ 2 H(+) + L-2-aminoadipate + NADPH | intracellular | 1.2.1.31 | MetaCyc_GJBR_1044_MONOMER or MetaCyc_GJBR_3526_MONOMER or MetaCyc_GJBR_3930_MONOMER | -
L-2-aminoadipate:2-oxoglutarate aminotransferase | 2-oxoglutarate + L-2-aminoadipate ⇌ 2-oxoadipate(2-) + L-glutamate | intracellular | 2.6.1.39 | MetaCyc_GJBR_2343_MONOMER | -
2-Oxoadipate:lipoamde 2-oxidoreductase(decarboxylating and acceptor-succinylating) | 2 H(+) + 2-oxoadipate(2-) + Enzyme N6-(lipoyl)lysine ⇌ CO(2) + [Dihydrolipoyllysine-residue succinyltransferase] S-glutaryldihydrolipoyllysine | intracellular | 1.2.4.2 | BBta_0395 | -
Glutaryl-CoA:dihydrolipoamide S-succinyltransferase | dihydrolipoylprotein + glutaryl-CoA(5-) ⇌ CoA + [Dihydrolipoyllysine-residue succinyltransferase] S-glutaryldihydrolipoyllysine | intracellular | 2.3.1.61 | BBta_0396 | -
Glutaryl-CoA:(acceptor) 2,3-oxidoreductase (decarboxylating) | CO(2) + crotonoyl-CoA(4-) + a reduced electron-transfer flavoprotein ⇌ Electron-transferring flavoprotein + glutaryl-CoA(5-) | intracellular | 1.3.8.6, 1.3.99.7 | BBta_2451 | -
N2-(D-1-carboxylethyl)-L-lysine:NADP+ oxidoreductase (L-lysine-forming) | H2O + D-lysopine dizwitterion + NADP(+) ⇌ H(+) + pyruvate + NADPH + L-lysinium(1+) | intracellular | 1.5.1.16 | MetaCyc_GJBR_605_MONOMER | -
L-Lysine 2,3-aminomutase | L-lysinium(1+) ⇌ (3S)-3,6-diammoniohexanoate | intracellular | 5.4.3.2 | BBta_4014 or MetaCyc_GJBR_590_MONOMER or MetaCyc_GJBR_3531_MONOMER or MetaCyc_GJBR_3833_MONOMER | -

Genes: BBta_0817, BBta_7074, BBta_1142, BBta_2678, BBta_4257, BBta_3005, BBta_3580, MetaCyc_GJBR_783_MONOMER, BBta_0816, BBta_2746, BBta_2912, BBta_3558, BBta_3575, BBta_5006, BBta_5095, BBta_5147, BBta_7072, BBta_7123, BBta_7614, BBta_1647, BBta_0395, BBta_2451, BBta_4014, MetaCyc_GJBR_590_MONOMER, MetaCyc_GJBR_3531_MONOMER, MetaCyc_GJBR_3833_MONOMER, BBta_1249, BBta_1974, BBta_2411, BBta_2831, BBta_3841, BBta_6489, BBta_6715, BBta_7827, BBta_0396, BBta_2498, BBta_2922, BBta_3103, BBta_0668, BBta_3566, BBta_4293, BBta_7841, MetaCyc_GJBR_1044_MONOMER, MetaCyc_GJBR_3526_MONOMER, MetaCyc_GJBR_3930_MONOMER, MetaCyc_GJBR_605_MONOMER, MetaCyc_GJBR_2343_MONOMER

Subsystem: Lysine degradation